De Novo Triacylglycerol Biosynthesis TG(22:0/22:2(13Z,16Z)/24:1(15Z)) (SMP0092283, PW093304)

Organism: Rattus norvegicus
Category: Metabolic

Summary
A triglyceride (TG, triacylglycerol, TAG, or triacylglyceride) is an ester derived from glycerol and three fatty acids. Triglycerides are the main constituents of body fat in humans and other animals, as well as vegetable fat. They are also present in the blood to enable the bidirectional transference of adipose fat and blood glucose from the liver, and are a major component of human skin oils (Wikipedia). De novo biosynthesis of triglycerides is also known as the phosphatidic acid pathway, and it is mainly associated with the liver and adipose tissue. All membrane-localized enzymes are coloured dark green in the image. First, dihydroxyacetone phosphate (or glycerone phosphate) from glycolysis is used by the cytosolic enzyme glycerol-3-phosphate dehydrogenase [NAD(+)] to synthesize sn-glycerol 3-phosphate. Second, the mitochondrial outer membrane enzyme glycerol-3-phosphate acyltransferase esterifies an acyl-group to the sn-1 position of sn-glycerol 3-phosphate to form 1-acyl-sn-glycerol 3-phosphate (lysophosphatidic acid or LPA). The next three steps are localized to the endoplasmic reticulum membrane. The enzyme 1-acyl-sn-glycerol-3-phosphate acyltransferase converts LPA into phosphatidic acid (1,2-diacyl-sn-glycerol 3-phosphate) by esterifying an acyl-group to the sn-2 position of the glycerol backbone. Next, magnesium-dependent phosphatidate phosphatase catalyzes the conversion of phosphatidic acid into diacylglycerol. Last, the enzyme diacylglycerol O-acyltransferase synthesizes triacylglycerol from diacylglycerol and a fatty acyl-CoA.

Steps
1. NADH + Dihydroxyacetone phosphate + Hydrogen Ion => NAD + Glycerol 3-phosphate; catalysed by Glycerol-3-phosphate dehydrogenase [NAD(+)], cytoplasmic (Gpd1l)
2. Docosanoyl-CoA + Glycerol 3-phosphate => Coenzyme A + LPA(22:0/0:0); catalysed by Glycerol-3-phosphate acyltransferase 2, mitochondrial (Gpat2)
3. Transport: LPA(22:0/0:0) [Mitochondrial Outer Membrane] => LPA(22:0/0:0) [Endoplasmic Reticulum Membrane]
4. Docosadienoyl-CoA + LPA(22:0/0:0) => Coenzyme A + PA(22:0/22:2(13Z,16Z)); catalysed by 1-acylglycerol-3-phosphate O-acyltransferase 1
5. PA(22:0/22:2(13Z,16Z)) + Water => DG(22:0/22:2(13Z,16Z)/0:0) + Phosphate; catalysed by Lipin 2
6. Nervonoyl-CoA + DG(22:0/22:2(13Z,16Z)/0:0) => Coenzyme A + TG(22:0/22:2(13Z,16Z)/24:1(15Z)); catalysed by Diacylglycerol O-acyltransferase (Dgat1)

Linked pathways
Glycolysis via Dihydroxyacetone phosphate

Proteins
Glycerol-3-phosphate dehydrogenase [NAD(+)] (Gpd1l, D3ZAP9); Glycerol-3-phosphate acyltransferase 2, mitochondrial (Gpat2, D3ZI76); 1-acylglycerol-3-phosphate O-acyltransferase 1; Lipin 2; Diacylglycerol O-acyltransferase 1 (Dgat1, Q9ERM3)

Metabolites
Coenzyme A; DG(22:0/22:2(13Z,16Z)/0:0); Dihydroxyacetone phosphate; Docosadienoyl-CoA; Docosanoyl-CoA; Glycerol 3-phosphate; Hydrogen Ion; LPA(22:0/0:0); NAD; NADH; Nervonoyl-CoA; PA(22:0/22:2(13Z,16Z)); Phosphate; TG(22:0/22:2(13Z,16Z)/24:1(15Z)); Water